Alanine, aspartate and glutamate metabolism in Paenibacillus polymyxa
Subsystem of Paenibacillus_polymyxa_IIF5SW_B3 (RamanLab/Metabolic-Modelling-of-the-ISS-Microbiome), a genome-scale metabolic model of Paenibacillus polymyxa. It holds 13 reactions and 29 genes.
The model file names no subsystems; reactions are grouped by the subsystem or pathway that their identifiers have in BiGG, VMH, KEGG or MetaCyc, so a group may be only a fragment of its pathway.

1. L-Alanine:NAD+ oxidoreductase (deaminating), EC 1.4.1.1
   H2O + NAD + L-Alanine <-> NADH + NH3 + Pyruvate + H+  (cytosol)
   Genes: HUN97_06130

2. L-Aspartic acid:oxygen oxidoreductase (deaminating), EC 1.4.3.2, 1.4.3.16
   H2O + O2 + L-Aspartate -> NH3 + H2O2 + Oxaloacetate  (cytosol)
   Genes: HUN97_23105

3. L-Aspartate:2-oxoglutarate aminotransferase, EC 2.6.1.1
   2-Oxoglutarate + L-Aspartate <-> L-Glutamate + Oxaloacetate  (cytosol)
   Genes: HUN97_18120 and HUN97_09955 and HUN97_21955 and HUN97_01805 and HUN97_03260 and HUN97_03425 and HUN97_05655 and HUN97_23865 and HUN97_04035 and HUN97_09805

4. L-glutamine:D-fructose-6-phosphate isomerase (deaminating), EC 2.6.1.16
   L-Glutamine + D-fructose-6-phosphate <-> L-Glutamate + D-Glucosamine phosphate  (cytosol)
   Genes: HUN97_21100

5. L-Glutamate:ammonia ligase (ADP-forming), EC 6.3.1.2
   ATP + NH3 + L-Glutamate -> ADP + Phosphate + L-Glutamine + H+  (cytosol)
   Genes: HUN97_03295 and HUN97_12950

6. L-aspartate:L-glutamine amido-ligase (AMP-forming), EC 6.3.5.4
   H2O + ATP + L-Aspartate + L-Glutamine -> PPi + AMP + L-Glutamate + 2 H+ + L-Asparagine  (cytosol)
   Genes: HUN97_24115 and HUN97_05350

7. L-Glutamate:NADP+ oxidoreductase (deaminating), EC 1.4.1.4, 1.4.1.3
   H2O + NADP + L-Glutamate <-> NADPH + NH3 + 2-Oxoglutarate + H+  (cytosol)
   Genes: HUN97_08505

8. L-Glutamate:NADP+ oxidoreductase (transaminating), EC 1.4.1.13
   NADP + 2 L-Glutamate <-> NADPH + 2-Oxoglutarate + L-Glutamine + H+  (cytosol)
   Genes: HUN97_08060 and HUN97_05565 and HUN97_13325 and HUN97_23510 and HUN97_11370

9. L-Glutamine amidohydrolase, EC 6.3.5.5, 3.5.1.38, 6.3.5.4, 3.5.1.2
   H2O + L-Glutamine -> NH3 + L-Glutamate  (cytosol)
   Genes: HUN97_13765

10. L-Asparagine amidohydrolase, EC 3.5.1.38, 3.5.1.1
   H2O + L-Asparagine -> NH3 + L-Aspartate  (cytosol)
   Genes: HUN97_07495

11. L-Citrulline:L-aspartate ligase (AMP-forming), EC 6.3.4.5
   ATP + L-Aspartate + Citrulline <-> PPi + AMP + 2 H+ + L-Argininosuccinate  (cytosol)
   Genes: HUN97_14460

12. 2-(Nomega-L-arginino)succinate arginine-lyase (fumarate-forming), EC 4.3.2.1
   L-Argininosuccinate <-> L-Arginine + Fumarate  (cytosol)
   Genes: HUN97_14455

13. L-Aspartate ammonia-lyase, EC 3.5.1.38, 4.3.1.1
   L-Aspartate <-> NH3 + Fumarate  (cytosol)
   Genes: HUN97_09255 and HUN97_12615